A KEGG organism pathway
Organism: Helicobacter apodemus (Prokaryotes > Bacteria > Campylobacterota > Helicobacter)
The steps and any description are KEGG's general ones. This genome's genes are matched to them by orthology.
Only part of this genome's gene assignments is listed here.

Reactions
Hydrogen sulfide => L-Cysteine. O-Acetyl-L-serine + Hydrogen sulfide <=> L-Cysteine + Acetate (R00897, EC 2.5.1.47). Catalysed by cysteine synthase: cysK (CDV25_00700).

Name of this pathway: Sulfur cycle - Helicobacter apodemus
KEGG pathway had01320
Class: Pathway map

Sulfur is one of the six most common chemical elements CHNOPS that constitute living organisms. This map shows a biogeochemical cycle of sulfur compounds and how different microorganisms are responsible for chemical transformations under different environments including atmospheric, hydrospheric and lithospheric environments. Details of chemical reactions and responsible enzymes are shown in map00920 for Sulfur metabolism. Here chemical transformations are represented by KEGG modules, including sulfur reduction from elemental sulfur to hydrogen sulfide by sulfur-reducing bacteria and archaea, sulfide oxidation from hydrogen sulfide to elemental sulfur by sulfur-oxidizing phototrophs, sulfur oxidataion from thiosulfate to sulfate by sulfur-oxidizing chemotrophs, dissimilatory sulfate reduction by sulfate-reducing bacteria and archaea, and assimilatory sulfate reduction by both prokaryotes and eukaryotes excluding animals.

Modules complete in this genome
Cysteine biosynthesis, serine => cysteine (M00021)
